One subsystem of KBase model GCF_000828615.1, a genome-scale metabolic model of Thiolapillus brandeum: 8 reactions and 14 genes.
The model file names no subsystems; reactions are grouped by the subsystem or pathway that their identifiers have in BiGG, VMH, KEGG or MetaCyc, so a group may be only a fragment of its pathway.

1. Cadmium-translocating P-type ATPase, EC 3.6.3.3, 3.6.3.46, 3.A.3.-.-
   H2O [cytosol] + ATP [cytosol] + Cd2+ [cytosol] => ADP [cytosol] + Phosphate [cytosol] + H+ [cytosol] + Cd2+ [extracellular space]
   Genes: TBH_RS09195 and TBH_RS07505 and TBH_RS08030

2. iron (II) transport via ABC system
   H2O [cytosol] + ATP [cytosol] + Fe2+ [extracellular space] => ADP [cytosol] + Phosphate [cytosol] + H+ [cytosol] + Fe2+ [cytosol]
   Genes: TBH_RS13935

3. phosphate-transporting ATPase, EC 3.6.3.27, 3.A.1.7.-, 7.3.2.1
   H2O [cytosol] + ATP [cytosol] + Phosphate [extracellular space] <=> ADP [cytosol] + 2 Phosphate [cytosol] + H+ [cytosol]
   Genes: TBH_RS12950 and TBH_RS12955 and TBH_RS12960 and TBH_RS12945 and TBH_RS12310

4. zinc transport via ABC system, EC 3.A.1.15.-, 7.2.2.s
   H2O [cytosol] + ATP [cytosol] + Zn2+ [extracellular space] => ADP [cytosol] + Phosphate [cytosol] + Zn2+ [cytosol] + H+ [cytosol]
   Genes: TBH_RS01950 and TBH_RS02690 and TBH_RS02685 and TBH_RS01955

5. sulfate-transporting ATPase, EC 3.6.3.25
   H2O [cytosol] + ATP [cytosol] + Sulfate [extracellular space] => ADP [cytosol] + Phosphate [cytosol] + Sulfate [cytosol] + H+ [cytosol]
   Genes: TBH_RS04385

6. Hydrogen sulfide oxidation
   Sulfate + H+ => 2 O2 + H2S  (cytosol)

7. ATP phosphohydrolase (ferric-ion-transporting), EC 3.6.3.30, 7.2.2.e
   H2O [cytosol] + ATP [cytosol] + fe3 [extracellular space] => ADP [cytosol] + Phosphate [cytosol] + H+ [cytosol] + fe3 [cytosol]

8. Mercury (Hg+2) ABC transporter
   H2O [cytosol] + ATP [cytosol] + Hg2+ [cytosol] => ADP [cytosol] + Phosphate [cytosol] + H+ [cytosol] + Hg2+ [extracellular space]
   Genes: TBH_RS09195 and TBH_RS07505 and TBH_RS08030

Genes: TBH_RS09195, TBH_RS07505, TBH_RS08030, TBH_RS13935, TBH_RS12950, TBH_RS12955, TBH_RS12960, TBH_RS12945, TBH_RS12310, TBH_RS01950, TBH_RS02690, TBH_RS02685, TBH_RS01955, TBH_RS04385

Subsystem: Inorganic Ion Transport and Metabolism